Generic genome-scale metabolic model of Homo sapiens (QuantitativeBiology/ai-hackathon-humangem): Drug metabolism (part 1 of 4)
Organism: Homo sapiens
572 reactions and 54 genes.

1. uptake of 1-OH-midazolam-glucuronide into hepatocytes (MAR12336)
   1'-OH-midazolam-glucuronide [extracellular] <-> 1'-OH-midazolam-glucuronide [cytosol]
   Evidence: PMID 17498391

2. 1HMDGLUCitr (MAR12883)
   1'-OH-midazolam-glucuronide [endoplasmic reticulum] <-> 1'-OH-midazolam-glucuronide [cytosol]

3. enoyl-CoA hydratase (MAR12371), EC 1.3.99.-, 4.2.1.17, 1.1.1.211, 2.3.1.16
   2 CoA + 2 FAD + 2 H2O + 2 NAD+ + 3'-S-hydroxy-pravastatin-CoA -> 2 acetyl-CoA + 2 FADH2 + 2 H+ + 2 NADH + O2 + 3'-S-hydroxy-pravastatin-tetranor-CoA  (mitochondria)
   Genes: ACADVL or HADHA or HADHB
   Evidence: PMID 1680649

4. 3HPVSTETCOAitm (MAR12897)
   3'-S-hydroxy-pravastatin-tetranor-CoA [mitochondria] <-> 3'-S-hydroxy-pravastatin-tetranor-CoA [cytosol]

5. 3HPVSTETCOAitx (MAR12898)
   3'-S-hydroxy-pravastatin-tetranor-CoA [peroxisome] <-> 3'-S-hydroxy-pravastatin-tetranor-CoA [cytosol]

6. 3HPVSTEThc (MAR12992)
   H2O + 3'-S-hydroxy-pravastatin-tetranor-CoA -> CoA + H+ + 3'-S-hydroxy-pravastatin-tetranor  (cytosol)

7. efflux of 3-S-hydroxy-pravastatin-tetranor into bile (MAR12373)
   ATP [cytosol] + H2O [cytosol] + 3'-S-hydroxy-pravastatin-tetranor [cytosol] -> ADP [cytosol] + H+ [cytosol] + Pi [cytosol] + 3'-S-hydroxy-pravastatin-tetranor [extracellular]
   Genes: ABCC2 or ABCB11 or ABCG2
   Evidence: PMID 16714062, 17177112

8. exit of 3-S-hydroxy-pravastatin-tetranor into hepatic vein (MAR12374)
   3'-S-hydroxy-pravastatin-tetranor [cytosol] <-> 3'-S-hydroxy-pravastatin-tetranor [extracellular]
   Evidence: PMID 1680649, 11192473, 9804052, 16714062, 18563955

9. formation of 3-methoxy-acetaminophen in hepatocytes (MAR12386)
   SAM + 3-hydroxy-acetaminophen -> H+ + SAH + 3-methoxy-acetaminophen  (cytosol)
   Evidence: PMID 6705983, 3936286, 12418493

10. sulphation of 3-methoxy-acetaminophen in hepatocytes (MAR12836)
   PAPS + SAH + 3-methoxy-acetaminophen -> PAP + SAM + sulphate-conjugate-3-methoxy-acetaminophen  (cytosol)
   Evidence: PMID 1026559, 11215692

11. PAPitr (MAR13006)
   PAP [endoplasmic reticulum] <-> PAP [cytosol]

12. efflux of sulphate-conjugate-3-methoxy-acetaminophen into hepatic vein (MAR12837)
   ATP [cytosol] + H2O [cytosol] + sulphate-conjugate-3-methoxy-acetaminophen [cytosol] -> ADP [cytosol] + H+ [cytosol] + Pi [cytosol] + sulphate-conjugate-3-methoxy-acetaminophen [extracellular]
   Evidence: PMID 1026559, 11215692

13. 3MEACMPitr (MAR12901)
   3-methoxy-acetaminophen [cytosol] <-> 3-methoxy-acetaminophen [endoplasmic reticulum]

14. glucuronidation of 3-methoxy-acetaminophen in hepatocytes (MAR12728), EC 2.4.1.17
   SAH + UDP-glucuronate + 3-methoxy-acetaminophen -> SAM + UDP + glucuronide-conjugate of 3-methoxy-acetaminophen  (endoplasmic reticulum)
   Genes: UGT1A6 or UGT1A9 or UGT1A1
   Evidence: PMID 1026559, 11215692

15. GLC3MEACPitr (MAR12952)
   glucuronide-conjugate of 3-methoxy-acetaminophen [cytosol] <-> glucuronide-conjugate of 3-methoxy-acetaminophen [endoplasmic reticulum]

16. efflux of 3-OH-acetaminophen into hepatic vein (MAR12388)
   ATP [cytosol] + H2O [cytosol] + 3-hydroxy-acetaminophen [cytosol] -> ADP [cytosol] + H+ [cytosol] + Pi [cytosol] + 3-hydroxy-acetaminophen [extracellular]
   Evidence: PMID 1026559, 11215692

17. cytochrome P450 (3-alpha-iso-pravastatin) (MAR12409), EC 1.14.13.-
   H+ + NADPH + O2 + 3-alpha-iso-pravastatin -> H2O + NADP+ + 5,6-epoxy-3-alpha-iso-pravastatin  (endoplasmic reticulum)
   Genes: CYP3A4
   Evidence: PMID 9929499, 1680649, 9804052, 11192474

18. 56EPPVSitr (MAR12909)
   5,6-epoxy-3-alpha-iso-pravastatin [endoplasmic reticulum] <-> 5,6-epoxy-3-alpha-iso-pravastatin [cytosol]

19. efflux of 5,6-epoxy-3-alpha-iso-pravastatin into bile (MAR12410)
   ATP [cytosol] + H2O [cytosol] + 5,6-epoxy-3-alpha-iso-pravastatin [cytosol] -> ADP [cytosol] + H+ [cytosol] + Pi [cytosol] + 5,6-epoxy-3-alpha-iso-pravastatin [extracellular]
   Genes: ABCC2 or ABCB11 or ABCG2
   Evidence: PMID 16714062, 17177112

20. exit of 5,6-epoxy-3-alpha-iso-pravastatin into hepatic vein (MAR12411)
   5,6-epoxy-3-alpha-iso-pravastatin [cytosol] <-> 5,6-epoxy-3-alpha-iso-pravastatin [extracellular]
   Evidence: PMID 1680649, 11192473, 9804052, 16714062, 18563955

21. excretion of 5-hydroxy-fluvastatin-glucuronide (MAR12413)
   5-hydroxy-fluvastatin-glucuronide [cytosol] <-> 5-hydroxy-fluvastatin-glucuronide [extracellular]
   Evidence: PMID 8104114, 11368292

22. conversion of 6-beta-carboxy simvastatin lactone to acid form (MAR12425), EC 3.1.1.2
   H2O + 6'-beta-carboxy-simvastatin-lactone form -> H+ + 6'-beta-carboxy-simvastatin-acid form  (cytosol)
   Genes: PON3
   Evidence: PMID 1976071, 9321523

23. efflux of 6-beta-carboxy-simvastatin-acid form into bile (MAR12426)
   ATP [cytosol] + H2O [cytosol] + 6'-beta-carboxy-simvastatin-acid form [cytosol] -> ADP [cytosol] + H+ [cytosol] + Pi [cytosol] + 6'-beta-carboxy-simvastatin-acid form [extracellular]
   Evidence: PMID 19482594, 16321621, 15497697
   Note: ISBN:9780071769396

24. uptake of 6-beta-hydroxy-lovastatin by hepatocytes (MAR12433)
   6'-beta-hydroxy-lovastatin lactone form [extracellular] <-> 6'-beta-hydroxy-lovastatin lactone form [cytosol]
   Evidence: PMID 16714062, 19785645

25. conversion of lactone form of 6-beta-hydroxy-lovastatin to acid form (MAR12432), EC 3.1.1.2
   H2O + 6'-beta-hydroxy-lovastatin lactone form -> H+ + 6'-beta-hydroxy-lovastatin-acid form  (cytosol)
   Genes: PON3
   Evidence: PMID 7905377

26. acid catalyzed rearrangement of 6-beta-hydroxy-lovastatin-acid form (MAR12753)
   6'-beta-hydroxy-lovastatin-acid form -> 3'-hydroxy-iso-delta-4',5'-hydroxy acid form of lovastatin  (cytosol)
   Evidence: PMID 7905377

27. release of 3-hydroxy-iso-delta-4,5-hydroxy acid form of lovastatin into bile (MAR12754)
   ATP [cytosol] + H2O [cytosol] + 3'-hydroxy-iso-delta-4',5'-hydroxy acid form of lovastatin [cytosol] -> ADP [cytosol] + H+ [cytosol] + Pi [cytosol] + 3'-hydroxy-iso-delta-4',5'-hydroxy acid form of lovastatin [extracellular]
   Genes: ABCB1

28. 6HLVSTACIDitr (MAR12916)
   6'-beta-hydroxy-lovastatin-acid form [endoplasmic reticulum] <-> 6'-beta-hydroxy-lovastatin-acid form [cytosol]

29. 6HLVSTitr (MAR12915)
   6'-beta-hydroxy-lovastatin lactone form [endoplasmic reticulum] <-> 6'-beta-hydroxy-lovastatin lactone form [cytosol]

30. conversion of 6-beta-hydroxy-methyl simvastatin lactone to acid form (MAR12434), EC 3.1.1.2
   H2O + 6'-beta-hydroxy-methyl-simvastatin-lactone form -> H+ + 6'-beta-hydroxy-methyl-simvastatin-acid form  (cytosol)
   Genes: PON3
   Evidence: PMID 1976071, 9321523

31. efflux of 6-beta-hydroxy-methyl-simvastatin-acid into bile (MAR12435)
   ATP [cytosol] + H2O [cytosol] + 6'-beta-hydroxy-methyl-simvastatin-acid form [cytosol] -> ADP [cytosol] + H+ [cytosol] + Pi [cytosol] + 6'-beta-hydroxy-methyl-simvastatin-acid form [extracellular]
   Evidence: PMID 19482594, 16321621, 15497697
   Note: ISBN:9780071769396

32. uptake of 6-exomethylene-lovastatin by hepatocytes (MAR12442)
   6'-exomethylene-lovastatin lactone form [extracellular] <-> 6'-exomethylene-lovastatin lactone form [cytosol]
   Evidence: PMID 16714062, 19785645

33. conversion of lactone form of 6-exomethylene-lovastatin to acid form (MAR12440), EC 3.1.1.2
   H2O + 6'-exomethylene-lovastatin lactone form -> H+ + 6'-exomethylene-lovastatin-acid form  (cytosol)
   Genes: PON3
   Evidence: PMID 9929499, 15772423, 1929403

34. release of 6-exomethylene-lovastatin-acid form into bile (MAR12441)
   ATP [cytosol] + H2O [cytosol] + 6'-exomethylene-lovastatin-acid form [cytosol] -> ADP [cytosol] + H+ [cytosol] + Pi [cytosol] + 6'-exomethylene-lovastatin-acid form [extracellular]
   Genes: ABCB1

35. 6MELVACIDitr (MAR12919)
   6'-exomethylene-lovastatin-acid form [endoplasmic reticulum] <-> 6'-exomethylene-lovastatin-acid form [cytosol]

36. 6MELVSTitr (MAR12920)
   6'-exomethylene-lovastatin lactone form [endoplasmic reticulum] <-> 6'-exomethylene-lovastatin lactone form [cytosol]

37. excretion of 6-hydroxy-fluvastatin-glucuronide (MAR12445)
   6-hydroxy-fluvastatin-glucuronide [cytosol] <-> 6-hydroxy-fluvastatin-glucuronide [extracellular]
   Evidence: PMID 8104114, 11368292

38. efflux of 6-hydroxy-fluvastatin into bile for excretion into faeces (MAR12447)
   ATP [cytosol] + H2O [cytosol] + 6-hydroxy-fluvastatin [cytosol] -> ADP [cytosol] + H+ [cytosol] + Pi [cytosol] + 6-hydroxy-fluvastatin [extracellular]
   Evidence: PMID 16046661, 16026004, 11368292
   Note: ISBN:9780071769396

39. cytochrome P450 (3-alpha-iso-pravastatin) (MAR12457), EC 1.14.13.-
   H+ + NADPH + O2 + 3-alpha-iso-pravastatin -> H2O + NADP+ + 7-hydroxy-3-alpha-iso-pravastatin  (endoplasmic reticulum)
   Genes: CYP3A4
   Evidence: PMID 9929499, 1680649, 9804052, 11192474

40. 7HPVSitr (MAR12925)
   7-hydroxy-3-alpha-iso-pravastatin [endoplasmic reticulum] <-> 7-hydroxy-3-alpha-iso-pravastatin [cytosol]

41. efflux of 7-hydroxy-3-alpha-iso-pravastatin into bile (MAR12458)
   ATP [cytosol] + H2O [cytosol] + 7-hydroxy-3-alpha-iso-pravastatin [cytosol] -> ADP [cytosol] + H+ [cytosol] + Pi [cytosol] + 7-hydroxy-3-alpha-iso-pravastatin [extracellular]
   Genes: ABCC2 or ABCB11 or ABCG2
   Evidence: PMID 16714062, 17177112

42. exit of 7-hydroxy-3-alpha-iso-pravastatin into hepatic vein (MAR12459)
   7-hydroxy-3-alpha-iso-pravastatin [cytosol] <-> 7-hydroxy-3-alpha-iso-pravastatin [extracellular]
   Evidence: PMID 1680649, 11192473, 9804052, 16714062, 18563955

43. uptake of allopurinol by the enterocytes (MAR12460)
   H+ [extracellular] + allopurinol [extracellular] -> H+ [cytosol] + allopurinol [cytosol]
   Evidence: PMID 17655371

44. oxidation of allopurinol to oxypurinol in hepatocytes (MAR12472), EC 1.17.3.2, 1.2.3.1
   H2O + O2 + allopurinol -> H2O2 + oxypurinol  (cytosol)
   Genes: AOX1 or XDH
   Evidence: PMID 17655371

45. conjugation of oxypurinol to oxypurinol-1-riboside (MAR12802)
   oxypurinol + udp-ribose -> H+ + UDP + oxypurinol-1-riboside  (cytosol)
   Evidence: PMID 17655371
   Note: ISBN:9780748760114

46. release of oxypurinol-1-riboside into hepatic vein (MAR12804)
   oxypurinol-1-riboside [cytosol] <-> oxypurinol-1-riboside [extracellular]
   Evidence: PMID 17655371

47. conjugation of oxypurinol to oxypurinol-7-riboside (MAR12803)
   oxypurinol + udp-ribose -> H+ + UDP + oxypurinol-7-riboside  (cytosol)
   Evidence: PMID 17655371
   Note: ISBN:9780748760114

48. release of oxypurinol-7-riboside into hepatic vein (MAR12805)
   oxypurinol-7-riboside [cytosol] <-> oxypurinol-7-riboside [extracellular]
   Evidence: PMID 17655371

49. uptake of oxypurinol by hepatocytes (MAR12806)
   oxypurinol [extracellular] <-> oxypurinol [cytosol]
   Genes: SLC22A7
   Evidence: PMID 17655371

50. release of oxypurinol into portal blood (MAR12807)
   H+ [cytosol] + oxypurinol [cytosol] <-> H+ [extracellular] + oxypurinol [extracellular]
   Evidence: PMID 17655371

51. uptake of allopurinol by the hepatocytes (MAR12473)
   allopurinol [extracellular] <-> allopurinol [cytosol]
   Genes: SLC22A7
   Evidence: PMID 17655371

52. uptake of allopurinol by the enterocytes (MAR12471)
   Na+ [extracellular] + allopurinol [extracellular] -> Na+ [cytosol] + allopurinol [cytosol]
   Genes: SLC28A2
   Evidence: PMID 14625347, 17722647

53. efflux of AM1Ac-cyclosporine into hepatic vein (MAR12480)
   AM1Ac (cyclosporine) [cytosol] <-> AM1Ac (cyclosporine) [extracellular]
   Evidence: PMID 1788988, 8361996, 8595701, 3276417
   Note: https://link.springer.com/chapter/10.1007/978-1-4419-0840-7_2

54. efflux of AM1c-glucuronide into bile (MAR12496)
   ATP [cytosol] + H2O [cytosol] + AM1c-glucuronide (cyclosporine) [cytosol] -> ADP [cytosol] + H+ [cytosol] + Pi [cytosol] + AM1c-glucuronide (cyclosporine) [extracellular]
   Evidence: PMID 8361996, 8595701, 3276417, 1788988
   Note: https://link.springer.com/chapter/10.1007/978-1-4419-0840-7_2

55. release of S-carboxy ibuprofen glucuronide into hepatic vein (MAR12526)
   S-carboxy ibuprofen glucuronide [cytosol] <-> S-carboxy ibuprofen glucuronide [extracellular]
   Evidence: PMID 9515184

56. hydrolysis of cerivastatin-M31 (lactone) to M23 (MAR12561)
   H2O + cerivastatin-M31 -> H+ + cerivastatin-M23  (cytosol)
   Evidence: PMID 9172950, 11950779, 15801541

57. efflux of cerivastatin-M23 into bile (MAR12545), EC 7.6.2.2
   ATP [cytosol] + H2O [cytosol] + cerivastatin-M23 [cytosol] -> ADP [cytosol] + H+ [cytosol] + Pi [cytosol] + cerivastatin-M23 [extracellular]
   Genes: ABCG2
   Note: https://link.springer.com/chapter/10.1007/978-1-4419-0840-7_2

58. exit of cerivastatin-M23 into hepatic vein (MAR12546)
   cerivastatin-M23 [cytosol] <-> cerivastatin-M23 [extracellular]
   Evidence: PMID 10976657

59. exit of deoxy-fluvastatin-dinor into hepatic vein for excretion in urine (MAR12563)
   deoxy-fluvastatin-dinor [cytosol] <-> deoxy-fluvastatin-dinor [extracellular]
   Evidence: PMID 8104114, 11368292

60. efflux of N-desisopropyl-fluvastatin into bile for excretion into faeces (MAR12565)
   ATP [cytosol] + H2O [cytosol] + N-desisopropyl-fluvastatin [cytosol] -> ADP [cytosol] + H+ [cytosol] + Pi [cytosol] + N-desisopropyl-fluvastatin [extracellular]
   Evidence: PMID 16046661, 16026004, 11368292
   Note: ISBN:9780071769396

61. efflux of 31-O-Desmethyl,19-Hydroxy,37, 39-Epoxy-tacrolimus into bile (MAR12573)
   ATP [cytosol] + H2O [cytosol] + 31-O-Desmethyl,19-Hydroxy,37, 39-Epoxy-tacrolimus [cytosol] -> ADP [cytosol] + H+ [cytosol] + Pi [cytosol] + 31-O-Desmethyl,19-Hydroxy,37, 39-Epoxy-tacrolimus [extracellular]
   Evidence: PMID 10348790, 17965516, 12190331, 7534100

62. exit of 31-O-Desmethyl,19-Hydroxy,37, 39-Epoxy-tacrolimus into hepatic vein (MAR12574)
   31-O-Desmethyl,19-Hydroxy,37, 39-Epoxy-tacrolimus [cytosol] -> 31-O-Desmethyl,19-Hydroxy,37, 39-Epoxy-tacrolimus [extracellular]
   Evidence: PMID 10348790, 17965516, 12190331, 7534100

63. excretion of des-isopropyl-dihydro-fluvastatin... (MAR12722)
   des-isopropyl-dihydro-fluvastatin-tetranor-glucuronide [cytosol] <-> des-isopropyl-dihydro-fluvastatin-tetranor-glucuronide [extracellular]
   Evidence: PMID 8104114, 11368292

64. excretion of des-isopropyl-dihydro-fluvastatin-tetranor (MAR12723)
   des-isopropyl-dihydro-fluvastatin-tetranor [cytosol] <-> des-isopropyl-dihydro-fluvastatin-tetranor [extracellular]
   Evidence: PMID 8104114, 11368292

65. efflux of glucuronide-conjugate of 3-methoxy-acetaminophen into hepatic vein (MAR12729)
   ATP [cytosol] + H2O [cytosol] + glucuronide-conjugate of 3-methoxy-acetaminophen [cytosol] -> ADP [cytosol] + H+ [cytosol] + Pi [cytosol] + glucuronide-conjugate of 3-methoxy-acetaminophen [extracellular]
   Evidence: PMID 1026559, 11215692

66. efflux of glucuronide-thiomethyl-acetaminophen conjugate into hepatic vein (MAR12733)
   ATP [cytosol] + H2O [cytosol] + glucuronide-thiomethyl-acetaminophen conjugate [cytosol] -> ADP [cytosol] + H+ [cytosol] + Pi [cytosol] + glucuronide-thiomethyl-acetaminophen conjugate [extracellular]
   Evidence: PMID 1026559, 11215692

67. uptake of ibuprofen-R into hepatocytes (MAR12742)
   urate [cytosol] + ibuprofen-R [extracellular] <-> urate [extracellular] + ibuprofen-R [cytosol]
   Evidence: PMID 9918568, 21389119, 10462545, 18309312, 12883891

68. uptake of ibuprofen-S into hepatocytes (MAR12751)
   urate [cytosol] + ibuprofen-S [extracellular] <-> urate [extracellular] + ibuprofen-S [cytosol]
   Evidence: PMID 9918568, 21389119, 10462545, 18309312, 12883891

69. biliary excretion of ibuprofen from hepatocytes (MAR12750)
   ATP [cytosol] + H2O [cytosol] + ibuprofen-S [cytosol] -> ADP [cytosol] + H+ [cytosol] + Pi [cytosol] + ibuprofen-S [extracellular]
   Evidence: PMID 20032540

70. passive diffusion of ibuprofen_S (MAR12752)
   ibuprofen-S [extracellular] <-> ibuprofen-S [cytosol]
   Evidence: PMID 20726987

71. IBUP_Sitr (MAR12956)
   ibuprofen-S [cytosol] <-> ibuprofen-S [endoplasmic reticulum]

72. glucuronidation of ibuprofen in hepatocytes (MAR12736), EC 2.4.1.17
   UDP-glucuronate + ibuprofen-S -> UDP + ibuprofen acyl glucuronide  (endoplasmic reticulum)
   Genes: UGT2B7 or UGT1A9 or UGT1A3
   Evidence: PMID 21862693, 11154740, 10836148, 20926620

73. IBUPGLUCitr (MAR12957)
   ibuprofen acyl glucuronide [endoplasmic reticulum] <-> ibuprofen acyl glucuronide [cytosol]

74. uptake of ibuprofen acyl glucuronide into hepatocytes (MAR12734)
   ibuprofen acyl glucuronide [extracellular] <-> ibuprofen acyl glucuronide [cytosol]

75. release of iboprofen acyl glucuronides into the portal blood (MAR12735)
   ATP [cytosol] + H2O [cytosol] + ibuprofen acyl glucuronide [cytosol] -> ADP [cytosol] + H+ [cytosol] + Pi [cytosol] + ibuprofen acyl glucuronide [extracellular]
   Evidence: PMID 19889793

76. oxidation of S-ibuprofen to 1-hydroxy ibuprofen (MAR12746), EC 1.14.13.-
   H+ + NADPH + O2 + ibuprofen-S -> 1-hydroxy S-ibuprofen + H2O + NADP+  (endoplasmic reticulum)
   Genes: CYP2C9
   Evidence: PMID 12296989

77. glucuronidation of 1-hydroxy ibuprofen (MAR12333), EC 2.4.1.17
   1-hydroxy S-ibuprofen + UDP-glucuronate -> 1-hydroxy S-ibuprofen-glucuronide + UDP  (endoplasmic reticulum)
   Genes: UGT2B7 or UGT1A9 or UGT1A3
   Evidence: PMID 9515184

78. 1HIBUPGLUitr (MAR12882)
   1-hydroxy S-ibuprofen-glucuronide [endoplasmic reticulum] <-> 1-hydroxy S-ibuprofen-glucuronide [cytosol]

79. release of 1-hydroxy S-ibuprofen-glucuronide into hepatic vein (MAR12332)
   1-hydroxy S-ibuprofen-glucuronide [cytosol] <-> 1-hydroxy S-ibuprofen-glucuronide [extracellular]
   Evidence: PMID 9515184

80. 1HIBUP_Sitr (MAR12881)
   1-hydroxy S-ibuprofen [endoplasmic reticulum] <-> 1-hydroxy S-ibuprofen [cytosol]

81. release of 1-hydroxy-ibuprofen into hepatic vein (MAR12334)
   1-hydroxy S-ibuprofen [cytosol] <-> 1-hydroxy S-ibuprofen [extracellular]
   Evidence: PMID 9515184

82. oxidation of S-ibuprofen to 2-hydroxy-ibuprofen in heaptocytes (MAR12747), EC 1.14.13.-, 1.14.14.1
   H+ + NADPH + O2 + ibuprofen-S -> H2O + NADP+ + 2-hydroxy-S-ibuprofen  (endoplasmic reticulum)
   Genes: CYP2C9 or CYP2C8 or CYP3A4 or CYP2C19
   Evidence: PMID 9296349, 12296989, 18787056

83. glucuronidation of S-2-hydroxy ibuprofen (MAR12355), EC 2.4.1.17
   UDP-glucuronate + 2-hydroxy-S-ibuprofen -> UDP + 2-hydroxy S-ibuprofen-glucuronide  (endoplasmic reticulum)
   Genes: UGT2B7 or UGT1A9 or UGT1A3
   Evidence: PMID 9515184

84. 2HIBUPGLUC_Sitr (MAR12888)
   2-hydroxy S-ibuprofen-glucuronide [endoplasmic reticulum] <-> 2-hydroxy S-ibuprofen-glucuronide [cytosol]

85. release of 2-hydroxy S-ibuprofen-glucuronide into hepatic vein (MAR12353)
   2-hydroxy S-ibuprofen-glucuronide [cytosol] <-> 2-hydroxy S-ibuprofen-glucuronide [extracellular]
   Evidence: PMID 9515184

86. 2HIBUP_Sitr (MAR12887)
   2-hydroxy-S-ibuprofen [endoplasmic reticulum] <-> 2-hydroxy-S-ibuprofen [cytosol]

87. release of S-2-hydroxy-ibuprofen into hepatic vein (MAR12356)
   2-hydroxy-S-ibuprofen [cytosol] <-> 2-hydroxy-S-ibuprofen [extracellular]
   Evidence: PMID 9515184

88. oxidation of S-ibuprofen to 3-hydroxy-ibuprofen in heaptocytes (MAR12748), EC 1.14.13.-, 1.14.14.1
   H+ + NADPH + O2 + ibuprofen-S -> H2O + NADP+ + 3-hydroxy S-ibuprofen  (endoplasmic reticulum)
   Genes: CYP2C9 or CYP2C8 or CYP3A4 or CYP2C19
   Evidence: PMID 9296349, 18787056

89. glucuronidation of S-3-hydroxy ibuprofen (MAR12367), EC 2.4.1.17
   UDP-glucuronate + 3-hydroxy S-ibuprofen -> UDP + 3-hydroxy S-ibuprofen-glucuronide  (endoplasmic reticulum)
   Genes: UGT2B7 or UGT1A9 or UGT1A3
   Evidence: PMID 9515184

90. 3HIBUPGLUC_Sitr (MAR12892)
   3-hydroxy S-ibuprofen-glucuronide [endoplasmic reticulum] <-> 3-hydroxy S-ibuprofen-glucuronide [cytosol]

91. release of 3-hydroxy S-ibuprofen-glucuronide into hepatic vein (MAR12365)
   3-hydroxy S-ibuprofen-glucuronide [cytosol] <-> 3-hydroxy S-ibuprofen-glucuronide [extracellular]
   Evidence: PMID 9515184

92. 3HIBUP_Sitr (MAR13022)
   3-hydroxy S-ibuprofen [endoplasmic reticulum] <-> 3-hydroxy S-ibuprofen [cytosol]

93. release of S-3-hydroxy-ibuprofen into hepatic vein (MAR12368)
   3-hydroxy S-ibuprofen [cytosol] <-> 3-hydroxy S-ibuprofen [extracellular]
   Evidence: PMID 9515184

94. oxidation of S-3-hydroxy ibuprofen to S-carboxy ibuprofen (MAR12749), EC 1.14.13.-
   O2 + 3-hydroxy S-ibuprofen -> H+ + H2O + S-carboxy ibuprofen  (cytosol)
   Genes: CYP2C9
   Evidence: PMID 9515184, 12296989, 9296349

95. release of S-carboxy ibuprofen into hepatic vein (MAR12529)
   S-carboxy ibuprofen [cytosol] <-> S-carboxy ibuprofen [extracellular]
   Evidence: PMID 9515184

96. CARIBUP_Sitr (MAR12936)
   S-carboxy ibuprofen [cytosol] <-> S-carboxy ibuprofen [endoplasmic reticulum]

97. glucuronidation of S-carboxy ibuprofen (MAR12528), EC 2.4.1.17
   UDP-glucuronate + S-carboxy ibuprofen -> UDP + S-carboxy ibuprofen glucuronide  (endoplasmic reticulum)
   Genes: UGT2B7 or UGT1A9 or UGT1A3
   Evidence: PMID 9515184

98. CARIBUPGLU_Sitr (MAR12937)
   S-carboxy ibuprofen glucuronide [cytosol] <-> S-carboxy ibuprofen glucuronide [endoplasmic reticulum]

99. thioesterification of ibuprofen_R in hepatocytes (MAR12737), EC 6.2.1.3
   ATP + CoA + ibuprofen-R -> AMP + PPi + ibuprofen-CoA-R form  (cytosol)
   Genes: ACSL1
   Evidence: PMID 10725307, 1859831, 8381432, 18988084

100. chiral conversion of R to S form of iburpofen in hepatocytes (MAR12741), EC 5.1.99.4
   ibuprofen-CoA-R form <-> ibuprofen-CoA-S form  (cytosol)
   Genes: AMACR
   Evidence: PMID 8381432, 19949916

101. hydrolysis of ibuprofen-CoA in hepatocytes (MAR12744), EC 3.1.2.2, 3.1.2.27, 3.1.2.-
   H2O + ibuprofen-CoA-S form -> CoA + H+ + ibuprofen-S  (cytosol)
   Genes: ACOT8 or ACOT2 or ACOT11 or ACOT4
   Evidence: PMID 9299485

102. taurine conjugation of S-ibuprofen (MAR12745)
   taurine + ibuprofen-CoA-S form -> CoA + H+ + taurine conjugate of S-ibuprofen  (cytosol)

103. release of taurine conjugate of S-ibuprofen into hepatic vein (MAR12853)
   taurine conjugate of S-ibuprofen [cytosol] <-> taurine conjugate of S-ibuprofen [extracellular]
   Evidence: PMID 9515184

104. passive diffusion of ibuprofen_R (MAR12743)
   ibuprofen-R [extracellular] <-> ibuprofen-R [cytosol]
   Evidence: PMID 20726987

105. IBUP_Ritr (MAR12955)
   ibuprofen-R [cytosol] <-> ibuprofen-R [endoplasmic reticulum]

106. oxidation of R-ibuprofen to 2-hydroxy-ibuprofen in heaptocytes (MAR12738), EC 1.14.13.-, 1.14.14.1
   H+ + NADPH + O2 + ibuprofen-R -> H2O + NADP+ + 2-hydroxy-R-ibuprofen  (endoplasmic reticulum)
   Genes: CYP2C9 or CYP2C8 or CYP3A4 or CYP2C19
   Evidence: PMID 9296349, 18787056

107. 2HIBUP_Ritr (MAR12886)
   2-hydroxy-R-ibuprofen [endoplasmic reticulum] <-> 2-hydroxy-R-ibuprofen [cytosol]

108. release of R-2-hydroxy-ibuprofen into hepatic vein (MAR12354)
   2-hydroxy-R-ibuprofen [cytosol] <-> 2-hydroxy-R-ibuprofen [extracellular]
   Evidence: PMID 9515184

109. oxidation of R-ibuprofen to 3-hydroxy-ibuprofen in heaptocytes (MAR12739), EC 1.14.13.-, 1.14.14.1
   H+ + NADPH + O2 + ibuprofen-R -> H2O + NADP+ + 3-hydroxy R-ibuprofen  (endoplasmic reticulum)
   Genes: CYP2C9 or CYP2C8 or CYP3A4 or CYP2C19
   Evidence: PMID 9296349, 18787056

110. 3HIBUP_Ritr (MAR12891)
   3-hydroxy R-ibuprofen [endoplasmic reticulum] <-> 3-hydroxy R-ibuprofen [cytosol]

111. release of R-3-hydroxy-ibuprofen into hepatic vein (MAR12366)
   3-hydroxy R-ibuprofen [cytosol] <-> 3-hydroxy R-ibuprofen [extracellular]
   Evidence: PMID 9515184

112. oxidation of R-3-hydroxy ibuprofen to R-carboxy ibuprofen (MAR12740), EC 1.14.13.-
   O2 + 3-hydroxy R-ibuprofen -> H+ + H2O + R-carboxy ibuprofen  (cytosol)
   Genes: CYP2C9
   Evidence: PMID 9515184, 12296989, 9296349

113. release of R-carboxy ibuprofen into hepatic vein (MAR12527)
   R-carboxy ibuprofen [cytosol] <-> R-carboxy ibuprofen [extracellular]
   Evidence: PMID 9515184

114. uptake of Losartan-E3174 into hepatocytes via diffusion (MAR12755)
   Losartan-E3174/ losartan-M6 [extracellular] <-> Losartan-E3174/ losartan-M6 [cytosol]
   Evidence: PMID 16029066

115. uptake of Losartan-E3174 into hepatocytes (MAR12757)
   chloride [cytosol] + Losartan-E3174/ losartan-M6 [extracellular] <-> chloride [extracellular] + Losartan-E3174/ losartan-M6 [cytosol]
   Evidence: PMID 12024214

116. uptake of Losartan-N2-glucuronide / Losartan-M7 into hepatocytes (MAR12771)
   chloride [cytosol] + Losartan-N2-glucuronide / Losartan-M7 [extracellular] <-> chloride [extracellular] + Losartan-N2-glucuronide / Losartan-M7 [cytosol]
   Evidence: PMID 12024214

117. uptake of losartan via antiport into enterocytes (MAR12772)
   chloride [cytosol] + Losartan [extracellular] <-> chloride [extracellular] + Losartan [cytosol]
   Evidence: PMID 12024214

118. efflux of Torasemide-M1 into hepatic vein (MAR12859)
   chloride [extracellular] + Torasemide-M1 [cytosol] <-> chloride [cytosol] + Torasemide-M1 [extracellular]
   Evidence: PMID 9474471
   Note: https://link.springer.com/chapter/10.1007/978-1-4419-0840-7_2

119. efflux of Torasemide-M3 into hepatic vein (MAR12861)
   chloride [extracellular] + Torasemide-M3 [cytosol] <-> chloride [cytosol] + Torasemide-M3 [extracellular]
   Evidence: PMID 9474471
   Note: https://link.springer.com/chapter/10.1007/978-1-4419-0840-7_2

120. efflux of Torasemide-M5 into hepatic vein (MAR12863)
   chloride [extracellular] + Torasemide-M5 [cytosol] <-> chloride [cytosol] + Torasemide-M5 [extracellular]
   Evidence: PMID 9474471
   Note: https://link.springer.com/chapter/10.1007/978-1-4419-0840-7_2

121. efflux of Torasemide into hepatic vein (MAR12866)
   chloride [extracellular] + Torasemide [cytosol] <-> chloride [cytosol] + Torasemide [extracellular]
   Evidence: PMID 9474471
   Note: https://link.springer.com/chapter/10.1007/978-1-4419-0840-7_2

122. uptake of torasemide into enterocytes via antiport (MAR12865)
   HCO3- [cytosol] + Torasemide [extracellular] <-> HCO3- [extracellular] + Torasemide [cytosol]
   Note: https://link.springer.com/chapter/10.1007/978-1-4419-0840-7_2

123. uptake of 2-hydroxy-atorvastatin-acid into hepatocytes (MAR12346)
   HCO3- [cytosol] + 2-hydroxy-atorvastatin-acid / ortho-hydroxy-atorvastatin acid [extracellular] <-> HCO3- [extracellular] + 2-hydroxy-atorvastatin-acid / ortho-hydroxy-atorvastatin acid [cytosol]
   Genes: SLCO1B1 or SLCO2B1
   Note: https://link.springer.com/chapter/10.1007/978-1-4419-0840-7_2

124. uptake of 2-hydroxy-atorvastatin-lactone into hepatocytes (MAR12352)
   HCO3- [cytosol] + 2-hydroxy-atorvastatin-lactone / ortho-hydroxy-atorvastatin lactone [extracellular] <-> HCO3- [extracellular] + 2-hydroxy-atorvastatin-lactone / ortho-hydroxy-atorvastatin lactone [cytosol]
   Genes: SLCO1B1 or SLCO2B1
   Note: https://link.springer.com/chapter/10.1007/978-1-4419-0840-7_2

125. uptake of 3-alpha-5-beta-dihydroxy pravastatin by hepatocytes (MAR12362)
   HCO3- [cytosol] + 3'-alpha,5'beta-dihydroxy-pravastatin / 3'-alpha5'beta6'beta-trihydroxy pravastatin [extracellular] <-> HCO3- [extracellular] + 3'-alpha,5'beta-dihydroxy-pravastatin / 3'-alpha5'beta6'beta-trihydroxy pravastatin [cytosol]
   Genes: SLCO1B1 or SLCO2B1
   Evidence: PMID 17177112

126. uptake of 3-hydroxy pravastatin by hepatocytes (MAR12378)
   HCO3- [cytosol] + 3'-S-hydroxy-pravastatin [extracellular] <-> HCO3- [extracellular] + 3'-S-hydroxy-pravastatin [cytosol]
   Genes: SLCO1B1 or SLCO2B1
   Evidence: PMID 17177112

127. uptake of 3-alpha-iso-pravastatin by hepatocytes (MAR12385)
   HCO3- [cytosol] + 3-alpha-iso-pravastatin [extracellular] <-> HCO3- [extracellular] + 3-alpha-iso-pravastatin [cytosol]
   Genes: SLCO1B1 or SLCO2B1
   Evidence: PMID 17177112

128. uptake of 4-hydroxy-atorvastatin-acid into hepatocytes (MAR12396)
   HCO3- [cytosol] + 4-hydroxy-atorvastatin-acid / para-hydroxy-atorvastatin acid [extracellular] <-> HCO3- [extracellular] + 4-hydroxy-atorvastatin-acid / para-hydroxy-atorvastatin acid [cytosol]
   Genes: SLCO1B1 or SLCO2B1
   Note: https://link.springer.com/chapter/10.1007/978-1-4419-0840-7_2

129. uptake of 4-hydroxy-atorvastatin-lactone into hepatocytes (MAR12401)
   HCO3- [cytosol] + 4-hydroxy-atorvastatin-lactone / para-hydroxy-atorvastatin lactone [extracellular] <-> HCO3- [extracellular] + 4-hydroxy-atorvastatin-lactone / para-hydroxy-atorvastatin lactone [cytosol]
   Genes: SLCO1B1 or SLCO2B1
   Note: https://link.springer.com/chapter/10.1007/978-1-4419-0840-7_2

130. uptake of 6-epi-pravastatin by hepatocytes (MAR12431)
   HCO3- [cytosol] + 6-epipravastatin [extracellular] <-> HCO3- [extracellular] + 6-epipravastatin [cytosol]
   Genes: SLCO1B1 or SLCO2B1
   Evidence: PMID 17177112

131. uptake of atorvastatin by enterocytes (MAR12510)
   HCO3- [cytosol] + atorvastatin-acid [extracellular] <-> HCO3- [extracellular] + atorvastatin-acid [cytosol]
   Genes: SLCO2B1
   Note: https://link.springer.com/chapter/10.1007/978-1-4419-0840-7_2

132. uptake of atorvastatin-lactone into hepatocytes (MAR12518)
   HCO3- [cytosol] + atorvastatin-lactone [extracellular] <-> HCO3- [extracellular] + atorvastatin-lactone [cytosol]
   Genes: SLCO1B1 or SLCO2B1
   Note: https://link.springer.com/chapter/10.1007/978-1-4419-0840-7_2

133. cerivastatin uptake by hepatocytes (MAR12551)
   HCO3- [cytosol] + cerivastatin [extracellular] <-> HCO3- [extracellular] + cerivastatin [cytosol]
   Genes: SLCO1B1
   Note: https://link.springer.com/chapter/10.1007/978-1-4419-0840-7_2

134. uptake of fluvastatin by enterocytes (MAR12727)
   HCO3- [cytosol] + fluvastatin [extracellular] <-> HCO3- [extracellular] + fluvastatin [cytosol]
   Genes: SLCO2B1
   Note: https://link.springer.com/chapter/10.1007/978-1-4419-0840-7_2

135. uptake of pitavastatin by enterocytes (MAR12820)
   HCO3- [cytosol] + pitavastatin [extracellular] <-> HCO3- [extracellular] + pitavastatin [cytosol]
   Genes: SLCO1A2 or SLCO2B1
   Note: https://link.springer.com/chapter/10.1007/978-1-4419-0840-7_2

136. uptake of pravastatin by enterocytes (MAR12826)
   HCO3- [cytosol] + pravastatin [extracellular] <-> HCO3- [extracellular] + pravastatin [cytosol]
   Genes: SLCO2B1
   Evidence: PMID 12724351
   Note: https://link.springer.com/chapter/10.1007/978-1-4419-0840-7_2

137. uptake of rosuvastatin by enterocytes (MAR12835)
   HCO3- [cytosol] + rosuvastatin [extracellular] <-> HCO3- [extracellular] + rosuvastatin [cytosol]
   Genes: SLCO1A2 or SLCO2B1
   Note: https://link.springer.com/chapter/10.1007/978-1-4419-0840-7_2

138. uptake of simvastatin by hepatocytes (MAR12847)
   HCO3- [cytosol] + simvastatin lactone form [extracellular] <-> HCO3- [extracellular] + simvastatin lactone form [cytosol]
   Genes: SLCO1B1
   Evidence: PMID 21245207, 19785645, 21942630
   Note: https://link.springer.com/chapter/10.1007/978-1-4419-0840-7_2

139. efflux of simvastatin by P-gp from the enterocytes into lumen (MAR12841), EC 7.6.2.2
   ATP [cytosol] + H2O [cytosol] + simvastatin lactone form [cytosol] -> ADP [cytosol] + H+ [cytosol] + Pi [cytosol] + simvastatin lactone form [extracellular]
   Genes: ABCB1
   Evidence: PMID 15616150

140. uptake of simvastatin by enterocytes (MAR12846)
   simvastatin lactone form [extracellular] <-> simvastatin lactone form [cytosol]
   Evidence: PMID 16714062

141. conversion of simvastatin pro-drug to active form (MAR12844), EC 3.1.1.2
   H2O + simvastatin lactone form -> H+ + simvastatin dihydroxy acid form  (cytosol)
   Genes: PON3
   Evidence: PMID 1976071, 9321523, 1971563, 11950779